Cardiolipin Biosynthesis CL(a-13:0/i-18:0/i-12:0/i-17:0) (SMP0047309, PW048215)

Organism: Homo sapiens
Category: Disease

Description:
Cardiolipin (CL) is an important component of the inner mitochondrial membrane where it constitutes about 20% of the total lipid composition. It is essential for the optimal function of numerous enzymes that are involved in mitochondrial energy metabolism. (Wikipedia) Cardiolipin biosynthesis occurs mainly in the mitochondria, but there also exists an alternative synthesis route for CDP-diacylglycerol that takes place in the endoplasmic reticulum. This second route may supplement this pathway. All membrane-localized enzymes are coloured dark green in the image. First, dihydroxyacetone phosphate (or glycerone phosphate) from glycolysis is used by the cytosolic enzyme glycerol-3-phosphate dehydrogenase [NAD(+)] to synthesize sn-glycerol 3-phosphate. Second, the mitochondrial outer membrane enzyme glycerol-3-phosphate acyltransferase esterifies an acyl-group to the sn-1 position of sn-glycerol 3-phosphate to form 1-acyl-sn-glycerol 3-phosphate (lysophosphatidic acid or LPA). Third, the enzyme 1-acyl-sn-glycerol-3-phosphate acyltransferase converts LPA into phosphatidic acid (PA or 1,2-diacyl-sn-glycerol 3-phosphate) by esterifying an acyl-group to the sn-2 position of the glycerol backbone. PA is then transferred to the inner mitochondrial membrane to continue cardiolipin synthesis. Fourth, magnesium-dependent phosphatidate cytidylyltransferase catalyzes the conversion of PA into CDP-diacylglycerol. Fifth, CDP-diacylglycerol--glycerol-3-phosphate 3-phosphatidyltransferase synthesizes phosphatidylglycerophosphate (PGP). Sixth, phosphatidylglycerophosphatase and protein-tyrosine phosphatase dephosphorylates PGP to form phosphatidylglycerol (PG). Last, cardiolipin synthase catalyzes the synthesis of cardiolipin by transferring a phosphatidyl group from a second CDP-diacylglycerol to PG. It requires a divalent metal cation cofactor. Newly synthesized cardiolipins undergo remodeling, a process carried out by the enzyme tafazzin. A mutated tafazzin gene disrupts this post-synthetic remodeling and causes Barth syndrome (BTHS), an X-linked human disease (PMID: 16973164). BTHS patients seem to lack acyl specificity and consequently, many potential cardiolipin species can exist (PMID: 16226238).

Proteins:
Phosphatidate cytidylyltransferase 2 (CDS2, O95674); Cardiolipin synthase (CRLS1, Q9UJA2); CDP-diacylglycerol--glycerol-3-phosphate 3-phosphatidyltransferase, mitochondrial (PGS1, Q32NB8); Glycerol-3-phosphate acyltransferase 1, mitochondrial (GPAM, Q9HCL2); Glycerol-3-phosphate dehydrogenase [NAD(+)], cytoplasmic (GPD1, P21695); Phosphatidylglycerophosphatase and protein-tyrosine phosphatase 1 (PTPMT1, Q8WUK0); 1-acyl-sn-glycerol-3-phosphate acyltransferase epsilon (AGPAT5, Q9NUQ2)

Metabolites:
Anteisotridecanoyl-CoA; CDP-DG(a-13:0/i-18:0); CDP-DG(i-12:0/i-17:0); CL(a-13:0/i-18:0/i-12:0/i-17:0); Coenzyme A; Cytidine monophosphate; Cytidine triphosphate; Dihydroxyacetone phosphate; Glycerol 3-phosphate; Hydrogen Ion; Isooctadecanoyl-CoA; LPA(a-13:0/0:0); NAD; NADH; PA(a-13:0/i-18:0); PG(a-13:0/i-18:0); PGP(a-13:0/i-18:0); Phosphate; Pyrophosphate; Water

Reactions:
1. NADH + Dihydroxyacetone phosphate + Hydrogen Ion => NAD + Glycerol 3-phosphate; catalysed by Glycerol-3-phosphate dehydrogenase [NAD(+)], cytoplasmic (GPD1)
2. Anteisotridecanoyl-CoA + Glycerol 3-phosphate => Coenzyme A + LPA(a-13:0/0:0); catalysed by Glycerol-3-phosphate acyltransferase 1, mitochondrial (GPAM)
3. Isooctadecanoyl-CoA + LPA(a-13:0/0:0) => Coenzyme A + PA(a-13:0/i-18:0); catalysed by 1-acyl-sn-glycerol-3-phosphate acyltransferase epsilon (AGPAT5)
4. Cytidine triphosphate + PA(a-13:0/i-18:0) => CDP-DG(a-13:0/i-18:0) + Pyrophosphate; catalysed by Phosphatidate cytidylyltransferase 2 (CDS2); EC 2.7.7.41
5. CDP-DG(a-13:0/i-18:0) + Glycerol 3-phosphate => Cytidine monophosphate + PGP(a-13:0/i-18:0); catalysed by CDP-diacylglycerol--glycerol-3-phosphate 3-phosphatidyltransferase, mitochondrial (PGS1); EC 2.7.8.5
6. Water + PGP(a-13:0/i-18:0) => PG(a-13:0/i-18:0) + Phosphate; catalysed by Phosphatidylglycerophosphatase and protein-tyrosine phosphatase 1 (PTPMT1)
7. CDP-DG(i-12:0/i-17:0) + PG(a-13:0/i-18:0) => Cytidine monophosphate + CL(a-13:0/i-18:0/i-12:0/i-17:0); catalysed by Cardiolipin synthase (CRLS1)

Linked pathways:
Glycolysis via Dihydroxyacetone phosphate

References:
PMID 16678169, PMID 21173190, PMID 22409430, PMID 18238778, PMID 16460752, PMID 24549054, PMID 7772607, PMID 14702039, PMID 17974005